One subsystem of Model Exported from COBRA Toolbox (ashi198/GSMM_internship), a genome-scale metabolic model of an organism or community that the file does not name: 40 reactions and 30 genes.

reaction | equation | compartment | EC | gene rule | PMID
succinyl-CoA:glycine C-succinyltransferase (decarboxylating) | Glycine + Succinyl-CoA <-> CoA + CO2 + 5-Aminolevulinate | unknownCompartment1 | - | WP_017094962.1 | -
(S)-4-Amino-5-oxopentanoate 4,5-aminomutase | 5-Aminolevulinate <-> (S)-4-Amino-5-oxopentanoate | unknownCompartment1 | - | WP_017106926.1 | -
L-glutamate-semialdehyde: NADP+ oxidoreductase(L-glutamyl-tRNA(Glu)-forming) | NADPH + H+ + L-Glutamyl-tRNA(Glu) <-> NADP+ + tRNA(Glu) + (S)-4-Amino-5-oxopentanoate | unknownCompartment1 | - | WP_017110181.1 | -
L-glutamate:tRNA(Glu) ligase (AMP-forming) | ATP + L-Glutamate + tRNA(Glu) <-> Diphosphate + AMP + L-Glutamyl-tRNA(Glu) | unknownCompartment1 | - | WP_076668680.1 | -
5-aminolevulinate hydro-lyase (adding 5-aminolevulinate and cyclizing; porphobilinogen-forming) | 2 5-Aminolevulinate <-> 2 H2O + Porphobilinogen | unknownCompartment1 | - | - | -
porphobilinogen:(4-[2-carboxyethyl]-3-[carboxymethyl]pyrrol-2-yl)methyltransferase (hydrolysing); | H2O + 4 Porphobilinogen <-> 4 Ammonia + Hydroxymethylbilane | unknownCompartment1 | - | WP_065104291.1 | -
Hydroxymethylbilane hydro-lyase(cyclizing) | Hydroxymethylbilane <-> H2O + Uroporphyrinogen III | unknownCompartment1 | - | WP_102281247.1 or WP_102291754.1 or WP_102294791.1 | -
S-adenosyl-L-methionine:uroporphyrinogen-III C-methyltransferase | 2 S-Adenosyl-L-methionine + Uroporphyrinogen III <-> 2 S-Adenosyl-L-homocysteine + Precorrin 2 | unknownCompartment1 | - | WP_102281247.1 or WP_102291754.1 or WP_102294791.1 | -
S-adenosyl-L-methionine:precorrin-4 C11 methyltransferase | S-Adenosyl-L-methionine + Precorrin 4 <-> S-Adenosyl-L-homocysteine + Precorrin 5 | unknownCompartment1 | - | WP_102291754.1 | -
cobalt-precorrin-4 methyltransferase | S-Adenosyl-L-methionine + Cobalt-precorrin 4 <-> S-Adenosyl-L-homocysteine + Cobalt-precorrin 5A | unknownCompartment1 | - | WP_102291754.1 | -
S-adenosyl-L-methionine:uroporphyrin-III C-methyltransferase | NAD+ + Precorrin 2 <-> NADH + H+ + Sirohydrochlorin | unknownCompartment1 | - | WP_102291754.1 or WP_065104244.1 | -
S-Adenosyl-L-methionine:uroporphyrin-III C-methyltransferase | 2 H+ + Siroheme <-> Sirohydrochlorin + Fe2+ | unknownCompartment1 | - | WP_102291754.1 | -
Fe(II):oxygen oxidoreductase; | Oxygen + 4 H+ + 4 Fe2+ -> 2 H2O + 4 Fe3+ | unknownCompartment1 | - | WP_102300307.1 | -
protoheme ferro-lyase (protoporphyrin-forming) | Protoporphyrin + Fe2+ <-> Heme + 2 H+ | unknownCompartment1 | - | WP_102299301.1 | -
(2E,6E)-farnesyl-diphosphate:protoheme IX farnesyltranstransferase | H2O + Heme + trans,trans-Farnesyl diphosphate <-> Diphosphate + Heme O | unknownCompartment1 | - | WP_102298938.1 | -
ferroheme o:acceptor C-81-oxidoreductase (heme a-forming) | H2O + 2 Acceptor + Heme O <-> 2 Reduced acceptor + Heme A | unknownCompartment1 | - | WP_102298936.1 | -
protoheme,donor:oxygen oxidoreductase (biliverdin-IX-delta-forming) | 3 Oxygen + 3 Reduced acceptor + Heme <-> 3 H2O + 3 Acceptor + CO + Fe2+ + Biliverdin-IX-delta | unknownCompartment1 | - | WP_102295703.1 | -
5-amino-1-(5-phospho-beta-D-ribosyl)imidazole formate-lyase (5-hydroxybenzimidazole-forming) | S-Adenosyl-L-methionine + Reduced acceptor + Aminoimidazole ribotide <-> Orthophosphate + Ammonia + Acceptor + Formate + L-Methionine + 5'-Deoxyadenosine + 5-Hydroxybenzimidazole | unknownCompartment1 | - | WP_102300306.1 | -
coproporphyrinogen-III:S-adenosyl-L-methionine oxidoreductase(decarboxylating) | 2 S-Adenosyl-L-methionine + Coproporphyrinogen III <-> 2 CO2 + 2 L-Methionine + Protoporphyrinogen IX + 2 5'-Deoxyadenosine | unknownCompartment1 | - | WP_017107908.1 | -
Coproporphyrinogen:oxygen oxidoreductase(decarboxylating) | Oxygen + Coproporphyrinogen III <-> 2 H2O + 2 CO2 + Protoporphyrinogen IX | unknownCompartment1 | - | WP_102296536.1 | -
protoporphyrinogen IX:quinone oxidoreductase | Protoporphyrinogen IX + 3 Quinone <-> Protoporphyrin + 3 Hydroquinone (C15603) | unknownCompartment1 | - | WP_235800520.1 | -
Fe-coproporphyrin-III ferro-lyase (coproporphyrin-III-forming) | 2 H+ + Fe-coproporphyrin III <-> Coproporphyrin III + Fe2+ | unknownCompartment1 | - | WP_102299301.1 | -
protoheme,donor:oxygen oxidoreductase (biliverdin-IX-beta-forming) | 3 Oxygen + 3 Reduced acceptor + Heme -> 3 H2O + 3 Acceptor + CO + Fe2+ + Biliverdin-IX-beta | unknownCompartment1 | - | WP_102295703.1 | -
Uroporphyrinogen-III carboxy-lyase | Uroporphyrinogen III <-> 4 CO2 + Coproporphyrinogen III | unknownCompartment1 | - | WP_029223216.1 | -
ATP:cob(I)alamin Co-beta-adenosyltransferase | ATP + Cob(I)alamin <-> Cobamide coenzyme + Triphosphate | unknownCompartment1 | - | WP_029223569.1 | -
Adenosylcobalamin 5'-phosphate synthase | GMP + Cobamide coenzyme <-> alpha-Ribazole + Adenosine-GDP-cobinamide | unknownCompartment1 | - | WP_102300063.1 | -
alpha-ribazole 5-phosphate phosphatase | H2O + N1-(5-Phospho-alpha-D-ribosyl)-5,6-dimethylbenzimidazole <-> Orthophosphate + alpha-Ribazole | unknownCompartment1 | - | WP_102300065.1 | -
GTP:adenosylcobinamide-phosphate guanylyltransferase | GTP + Adenosyl cobinamide phosphate <-> Diphosphate + Adenosine-GDP-cobinamide | unknownCompartment1 | - | WP_102300064.1 | -
ATP:cob(I)yrinic acid-a,c-diamide Cobeta-adenosyltransferase | ATP + Cob(I)yrinate a,c diamide <-> Triphosphate + Adenosyl cobyrinate a,c diamide | unknownCompartment1 | - | WP_029223569.1 | -
ATP:Cob(II)yrinate diamide Cobeta-adenosyltransferase | 2 ATP + [Reduced NADPH---hemoprotein reductase] + 2 Cob(II)yrinate a,c diamide <-> 2 Triphosphate + [Oxidized NADPH---hemoprotein reductase] + 2 Adenosyl cobyrinate a,c diamide | unknownCompartment1 | - | WP_029223569.1 | -
adenosylcobyric acid synthase (glutamine-hydrolysing) | 4 H2O + 4 ATP + 4 L-Glutamine + Adenosyl cobyrinate a,c diamide <-> 4 ADP + 4 Orthophosphate + 4 L-Glutamate + Adenosyl cobyrinate hexaamide | unknownCompartment1 | - | WP_102298718.1 | -
adenosylcobyric acid:(R)-1-aminopropan-2-yl phosphate ligase | ATP + D-1-Aminopropan-2-ol O-phosphate + Adenosyl cobyrinate hexaamide <-> ADP + Orthophosphate + Adenosyl cobinamide phosphate | unknownCompartment1 | - | WP_102299537.1 or WP_102295757.1 or WP_102296576.1 | -
Adenosyl cobinamide kinase | ATP + Adenosyl cobinamide <-> ADP + Adenosyl cobinamide phosphate | unknownCompartment1 | - | WP_102300064.1 | -
rxn04413 | GTP + Adenosyl cobinamide <-> GDP + Adenosyl cobinamide phosphate | unknownCompartment1 | - | WP_102300064.1 | -
adenosylcobyric acid:(R)-1-aminopropan-2-ol ligase (ADP-forming) | ATP + (R)-1-Aminopropan-2-ol + Adenosyl cobyrinate hexaamide <-> ADP + Orthophosphate + Adenosyl cobinamide | unknownCompartment1 | - | WP_102299537.1 or WP_102295757.1 or WP_102296576.1 | -
Nicotinate-nucleotide:dimethylbenzimidazole phospho-D-ribosyltransferase | Nicotinate D-ribonucleotide + Dimethylbenzimidazole <-> H+ + Nicotinate + N1-(5-Phospho-alpha-D-ribosyl)-5,6-dimethylbenzimidazole | unknownCompartment1 | - | WP_102300062.1 | -
Uroporphyrinogen I carboxy-lyase | Uroporphyrinogen I <-> 4 CO2 + Coproporphyrinogen I | unknownCompartment1 | - | WP_029223216.1 | -
hydrogenobyrinic-acid-a,c-diamide:cobalt cobalt-ligase (ADP-forming) | H2O + ATP + Cobalt ion + Hydrogenobyrinate a,c diamide <-> ADP + Orthophosphate + H+ + Cob(II)yrinate a,c diamide | unknownCompartment1 | - | WP_198592821.1 or WP_102296847.1 | -
L-threonine-O-3-phosphate carboxy-lyase | L-Threonine O-3-phosphate <-> CO2 + D-1-Aminopropan-2-ol O-phosphate | unknownCompartment1 | - | WP_102299537.1 or WP_102295757.1 | -
ATP:cobinamide Cobeta-adenosyltransferase | ATP + Cobinamide -> Triphosphate + Adenosyl cobinamide | unknownCompartment1 | - | WP_029223569.1 | -

Genes: WP_102300307.1, WP_065104291.1, WP_102299301.1, WP_017094962.1, WP_029223569.1, WP_017106926.1, WP_102291754.1, WP_102281247.1, WP_102294791.1, WP_029223216.1, WP_102296536.1, WP_065104244.1, WP_017110181.1, WP_102300062.1, WP_102300065.1, WP_102300064.1, WP_102300063.1, WP_102298718.1, WP_198592821.1, WP_102296847.1, WP_076668680.1, WP_102299537.1, WP_102295757.1, WP_102296576.1, WP_017107908.1, WP_102298938.1, WP_102298936.1, WP_235800520.1, WP_102295703.1, WP_102300306.1

Subsystem: Porphyrin metabolism